One subsystem of target_model_Cluster07_nrps (kaist-sbml/gem), a genome-scale metabolic model of an organism or community that the file does not name: 13 reactions and 16 genes.

- ATP + alpha-D-Ribose 5-phosphate ⇌ 5-Phospho-alpha-D-ribose 1-diphosphate + H+ + AMP in the cytoplasm. phosphoribosylpyrophosphate synthetase (EC 2.7.6.1), encoded by XNR_RS10225.
- 5-Phospho-alpha-D-ribose 1-diphosphate + ATP → Diphosphate + 1-(5-Phosphoribosyl)-ATP in the cytoplasm. ATP phosphoribosyltransferase (EC 2.4.2.17), encoded by XNR_RS26825.
- H2O + 1-(5-Phosphoribosyl)-ATP → H+ + 1-(5-Phosphoribosyl)-AMP + Diphosphate in the cytoplasm. phosphoribosyl-ATP pyrophosphatase (EC 3.6.1.31), encoded by XNR_RS26820.
- 1-(5-Phosphoribosyl)-AMP + H2O → 1-(5-Phosphoribosyl)-5-[(5-phosphoribosylamino)methylideneamino]imidazole-4-carboxamide in the cytoplasm. phosphoribosyl-AMP cyclohydrolase (EC 3.5.4.19), encoded by XNR_RS23940.
- 1-(5-Phosphoribosyl)-5-[(5-phosphoribosylamino)methylideneamino]imidazole-4-carboxamide → 5-[(5-phospho-1-deoxyribulos-1-ylamino)methylideneamino]-1-(5-phosphoribosyl)imidazole-4-carboxamide in the cytoplasm. 1-(5-phosphoribosyl)-5-[(5-phosphoribosylamino)methylideneamino)imidazole-4-carboxamide isomerase (irreversible), encoded by XNR_RS23915.
- 5-[(5-phospho-1-deoxyribulos-1-ylamino)methylideneamino]-1-(5-phosphoribosyl)imidazole-4-carboxamide + L-Glutamine → L-Glutamate + 5-Amino-1-(5-Phospho-D-ribosyl)imidazole-4-carboxamide + D-erythro-1-(Imidazol-4-yl)glycerol 3-phosphate + H+ in the cytoplasm. Imidazole-glycerol-3-phosphate synthase (EC 2.4.2.-, 4.1.3.-, 4.3.2.), encoded by XNR_RS23925 and XNR_RS23910.
- D-erythro-1-(Imidazol-4-yl)glycerol 3-phosphate → 3-(Imidazol-4-yl)-2-oxopropyl phosphate + H2O in the cytoplasm. imidazoleglycerol-phosphate dehydratase (EC 4.2.1.19), encoded by XNR_RS23900.
- L-Glutamate + 3-(Imidazol-4-yl)-2-oxopropyl phosphate → 2-Oxoglutarate + L-Histidinol phosphate in the cytoplasm. histidinol-phosphate transaminase (EC 2.6.1.9), encoded by XNR_RS24600 or XNR_RS23895 or XNR_RS14570.
- H2O + L-Histidinol phosphate → L-Histidinol + Phosphate in the cytoplasm. histidinol-phosphatase (EC 3.1.3.15), encoded by XNR_RS07905.
- 2 Nicotinamide adenine dinucleotide + H2O + L-Histidinol → 3 H+ + 2 Nicotinamide adenine dinucleotide - reduced + L-Histidine in the cytoplasm. histidinol dehydrogenase (EC 1.1.1.23), encoded by XNR_RS23890.
- L-Histidine → Ammonium + Urocanate in the cytoplasm. histidase, encoded by XNR_RS19945.
- Urocanate + H2O → 4-Imidazolone-5-propanoate in the cytoplasm. urocanase (EC 4.2.1.49), encoded by XNR_RS12985.
- H2O + 4-Imidazolone-5-propanoate → N-Formimidoyl-L-glutamate + H+ in the cytoplasm. imidazolonepropionase (EC 3.5.2, 3.5.2.7), encoded by XNR_RS09760.

Subsystem: Histidine Metabolism